One subsystem of AGORA2 Salmonella enterica subsp enterica serovar Montevideo str LQC 10, a genome-scale metabolic model of Salmonella enterica subsp enterica serovar Montevideo str LQC 10, version 2.01: 6 reactions and 18 genes.

reaction | equation | compartment | EC | gene rule | PMID
Oxaloacetate Decarboxylase | H+ + Oxaloacetate => CO2 + Pyruvate | cytosol | 1.1.1.38, 1.1.1.40, 4.1.1.-, 4.1.1.3 | (SEEM010_RS26935 or SEEM010_RS29205) or (SEEM010_RS29210 or SEEM010_RS26930) or (SEEM010_RS29215 or SEEM010_RS26925) | -
Propanoate:CoA ligase (AMP-forming) irreversible | ATP + H+ + Propionate => Propinol adenylate + Diphosphate | cytosol | - | WP_000083874.1 or SEEM010_RS41160 | -
Propinol Adenylate:Coa Ligase (AMP-Forming) Ec:6.2.1.17 Ec:6.2.1.1 | Propinol adenylate + CoA <=> AMP + H+ + Propanoyl-CoA | cytosol | 6.2.1.17 | SEEM010_RS41160 or WP_000083874.1 | -
ATP:(R)-Glycerate 3-Phosphotransferase Ec:2.7.1.31 | ATP + D-glycerate => 3-Phospho-D-glycerate + ADP + H+ | cytosol | 2.7.1.31 | (SEEM010_RS28780 or WP_000706486.1 or SEEM010_RS41920 or SEEM010_RS31345 or WP_000706331.1 or WP_001543411.1) or (WP_000789740.1 or SEEM010_RS41650 or SEEM010_RS34305) | -
Isocitrate:NADP+ Oxidoreductase (Decarboxylating) Ec:1.1.1.42 | Isocitrate + NADP+ <=> oxalatosuccinate(3-) + H+ + NADPH | cytosol | 1.1.1.42 | SEEM010_RS35350 | -
Oxalosuccinate:NADP+ Oxidoreductase (Decarboxylating) Ec:1.1.1.42 | oxalatosuccinate(3-) + H+ => 2-Oxoglutarate + CO2 | cytosol | 1.1.1.42 | SEEM010_RS35350 | -

Genes: SEEM010_RS26935, SEEM010_RS29205, SEEM010_RS29210, SEEM010_RS26930, SEEM010_RS29215, SEEM010_RS26925, SEEM010_RS35350, SEEM010_RS41160, WP_000083874.1, SEEM010_RS28780, WP_000706486.1, SEEM010_RS41920, SEEM010_RS31345, WP_000706331.1, WP_001543411.1, WP_000789740.1, SEEM010_RS41650, SEEM010_RS34305

Subsystem: Unassigned